Purine synthesis in Escherichia coli P0299917 4
Subsystem of AGORA2 Escherichia coli P0299917 4, a genome-scale metabolic model of Escherichia coli P0299917 4, version 2.01. It holds 13 reactions and 12 genes.

reaction | equation | compartment | EC | gene rule | PMID
ADSL1r: adenylsuccinate lyase | N6-(1,2-Dicarboxyethyl)-AMP <-> AMP + Fumarate | cytosol | 4.3.2.2 | ECP02999174_RS06800 | -
ADSL2r: adenylosuccinate lyase | (S)-2-[5-Amino-1-(5-phospho-D-ribosyl)imidazole-4-carboxamido]succinate <-> 5-Amino-1-(5-Phospho-D-ribosyl)imidazole-4-carboxamide + Fumarate | cytosol | 4.3.2.2 | ECP02999174_RS06800 | -
AICART: Phosphoribosylaminoimidazolecarboxamide Formyltransferase | 10-Formyltetrahydrofolate + 5-Amino-1-(5-Phospho-D-ribosyl)imidazole-4-carboxamide <-> 5-Formamido-1-(5-phospho-D-ribosyl)imidazole-4-carboxamide + 5,6,7,8-Tetrahydrofolate | cytosol | 2.1.2.3 | 1116050.3.4524_12.peg | -
IMPC: IMP Cyclohydrolase | H2O + IMP <-> 5-Formamido-1-(5-phospho-D-ribosyl)imidazole-4-carboxamide | cytosol | 2.1.2.3, 3.5.4.10 | 1116050.3.4524_12.peg | -
GLUPRT: Glutamine Phosphoribosyldiphosphate Amidotransferase | L-glutamine + H2O + 5-Phospho-alpha-D-ribose 1-diphosphate -> L-glutamate + Diphosphate + 5-Phospho-beta-D-ribosylamine | cytosol | 2.4.2.14 | 1116050.3.2579.peg | -
PRAGS: phosphoribosylglycinamide synthetase | ATP + Glycine + 5-Phospho-beta-D-ribosylamine -> ADP + N1-(5-Phospho-D-ribosyl)glycinamide + H+ + phosphate | cytosol | 6.3.4.13 | 1116050.3.4523.peg | -
GARFTi: phosphoribosylglycinamide formyltransferase, irreversible | 10-Formyltetrahydrofolate + N1-(5-Phospho-D-ribosyl)glycinamide -> N2-Formyl-N1-(5-phospho-D-ribosyl)glycinamide + H+ + 5,6,7,8-Tetrahydrofolate | cytosol | 2.1.2.2 | 1116050.3.2107_4.peg or 1116050.3.2832_3.peg | -
PRFGS: Phosphoribosylformylglycinamidine Synthase | ATP + N2-Formyl-N1-(5-phospho-D-ribosyl)glycinamide + L-glutamine + H2O -> ADP + 2-(Formamido)-N1-(5-phospho-D-ribosyl)acetamidine + L-glutamate + H+ + phosphate | cytosol | 6.3.5.3 | 1116050.3.2892_5_6.peg or 1116050.3.2892_5_6.peg | -
PRAIS: phosphoribosylaminoimidazole synthase | ATP + 2-(Formamido)-N1-(5-phospho-D-ribosyl)acetamidine -> ADP + 5-amino-1-(5-phospho-D-ribosyl)imidazole + 2 H+ + phosphate | cytosol | 6.3.3.1 | 1116050.3.2831_8.peg | -
AIRC4: Phosphoribosylaminoimidazole carboxylase | 5-amino-1-(5-phospho-D-ribosyl)imidazole + ATP + Bicarbonate -> 5-amino-1-(5-phospho-D-ribosyl)imidazole-4-carboxylate + ADP + H+ + phosphate | cytosol | 4.1.1.21 | 1116050.3.584_9.peg | -
PRASCSi: phosphoribosylaminoimidazolesuccinocarboxamide synthase | 5-amino-1-(5-phospho-D-ribosyl)imidazole-4-carboxylate + L-aspartate + ATP -> (S)-2-[5-Amino-1-(5-phospho-D-ribosyl)imidazole-4-carboxamido]succinate + ADP + H+ + phosphate | cytosol | 6.3.2.6 | 1116050.3.2804_10.peg | -
GART: GAR transformylase-T | ATP + Formate + N1-(5-Phospho-D-ribosyl)glycinamide -> ADP + N2-Formyl-N1-(5-phospho-D-ribosyl)glycinamide + H+ + phosphate | cytosol | 2.1.2.- | ECP02999174_RS10675 | -
INSK: Insosine Kinase | ATP + Inosine -> ADP + H+ + IMP | cytosol | 2.7.1.73 | ECP02999174_RS02720 | -